One subsystem of Path2Models BMID000000142049, a genome-scale metabolic model of Streptococcus equi subsp. zooepidemicus (strain MGCS10565): 11 reactions and 8 genes.
The model assigns no subsystems; reactions are grouped by the KEGG pathway of their KEGG reaction, so a group may be only a fragment of its pathway. Arrows are two-way because the pipeline did not curate directions.

1. sn-Glycerol-3-phosphate:NAD+ 2-oxidoreductase, EC 1.1.1.261, 1.1.1.8, 1.1.1.94
   H(+) + NADH(2-) + glycerone phosphate ⇌ sn-glycerol 3-phosphate(2-) + NAD(+)  (intracellular)
   Genes: Sez_0217

2. acyl-CoA:sn-glycerol-3-phosphate 1-O-acyltransferase, EC 2.3.1.15
   CoA + 1-acyl-sn-glycerol 3-phosphate ⇌ acyl-CoA + sn-glycerol 3-phosphate(2-)  (intracellular)
   Genes: Sez_0021 or Sez_1150

3. acyl-CoA:1-acyl-sn-glycerol-3-phosphate 2-O-acyltransferase, EC 2.3.1.51
   a 1,2-diacylglycerol-3-phosphate + CoA ⇌ 1-acyl-sn-glycerol 3-phosphate + acyl-CoA  (intracellular)
   Genes: Sez_0650

4. sn-Glycerol-3-phosphate:NADP+ 2-oxidoreductase, EC 1.1.1.261, 1.1.1.94
   H(+) + NADPH + glycerone phosphate ⇌ NADP(+) + sn-glycerol 3-phosphate(2-)  (intracellular)
   Genes: Sez_0217

5. CDP-diacylglycerol:sn-glycerol-3-phosphate 3-phosphatidyltransferase, EC 2.7.8.5
   H(+) + CMP + 3-(3-sn-phosphatidyl)-sn-glycerol 1-phosphate ⇌ a CDP-diacylglycerol + sn-glycerol 3-phosphate(2-)  (intracellular)
   Genes: Sez_1940

6. CTP:phosphatidate cytidyltransferase, EC 2.7.7.41
   H(+) + diphosphate(3-) + a CDP-diacylglycerol ⇌ H(+) + a 1,2-diacylglycerol-3-phosphate + CTP(3-)  (intracellular)
   Genes: Sez_1767

7. ATP:1,2-diacylglycerol 3-phosphotransferase, EC 2.7.1.107
   H(+) + a 1,2-diacylglycerol-3-phosphate + ADP ⇌ ATP + 1,2-diacyl-sn-glycerol  (intracellular)
   Genes: Sez_1442

8. 1,2-diacyl-sn-glycerol 3-phosphate phosphohydrolase, EC 3.1.3.4, 3.1.3.81
   1,2-diacyl-sn-glycerol + phosphate ⇌ a 1,2-diacylglycerol-3-phosphate + H2O  (intracellular)
   Genes: Sez_1442

9. CTP:1,2-diacyl-sn-glycerol 3-phosphotransferase, EC 2.7.1.174
   H(+) + a 1,2-diacylglycerol-3-phosphate + CDP ⇌ 1,2-diacyl-sn-glycerol + CTP(3-)  (intracellular)
   Genes: Sez_1442

10. CDP-diacylglycerol:phosphatidylglycerol 3-phosphatidyltransferase, EC 2.7.8.-, 2.7.8.5
   H(+) + CMP + a cardiolipin ⇌ a CDP-diacylglycerol + sn-glycerol 3-phosphate(2-)  (intracellular)
   Genes: Sez_0947

11. R07390, EC 2.7.8.-
   alditol + a cardiolipin ⇌ 2 sn-glycerol 3-phosphate(2-)  (intracellular)
   Genes: Sez_0947

Subsystem: Glycerophospholipid metabolism